C_acetobutylicum (DriesClose/Validation-PaRMMoSaHN), a genome-scale metabolic model of an organism or community that the file does not name: subsystems with one or two reactions (part 5 of 5)

1. L-Serine:tRNA(Ser) ligase (AMP-forming), EC 6.1.1.11
   ATP + L-Serine + tRNA(Ser) <=> PPi + 2 H+ + AMP + L-Seryl-tRNA(Ser)  (cytosol)
   Genes: BCPNCO_00110 or BCPNCO_00130
Subsystem: L-selenocysteine biosynthesis I (bacteria)

1. L-Serine:tRNA(Ser) ligase (AMP-forming), EC 6.1.1.11
   ATP + L-Serine + tRNA(Ser) <=> PPi + 2 H+ + AMP + L-Seryl-tRNA(Ser)  (cytosol)
   Genes: BCPNCO_00110 or BCPNCO_00130
Subsystem: L-selenocysteine biosynthesis II (archaea and eukaryotes)

1. tRNA-guanine:queuine tRNA-ribosyltransferase, EC 2.4.2.29
   Base Q + tRNA guanine <=> H+ + Guanine + tRNA queuine  (cytosol)
   Genes: BCPNCO_11680
Subsystem: queuosine biosynthesis

1. tRNA-guanine:queuine tRNA-ribosyltransferase, EC 2.4.2.29
   Base Q + tRNA guanine <=> H+ + Guanine + tRNA queuine  (cytosol)
   Genes: BCPNCO_11680
Subsystem: queuosine biosynthesis III (queuosine salvage)

1. Aminoacyl-tRNA aminoacylhydrolase, EC 3.1.1.29
   H2O + N-Substituted aminoacyl-tRNA <=> H+ + tRNA + N-Substituted amino acid  (cytosol)
   Genes: BCPNCO_16445
Subsystem: L-cysteine biosynthesis II (tRNA-dependent)

1. rxn06700, EC 2.4.1.241
   UDP-galactose + MGDG <=> UDP + DGDG  (cytosol)
   Genes: BCPNCO_12940 or BCPNCO_18380
Subsystem: galactolipid biosynthesis II

1. rxn06700, EC 2.4.1.241
   UDP-galactose + MGDG <=> UDP + DGDG  (cytosol)
   Genes: BCPNCO_12940 or BCPNCO_18380
Subsystem: gala-series glycosphingolipids biosynthesis

1. reduced ferredoxin:dinitrogen oxidoreductase (ATP-hydrolysing), EC 1.18.6.1
   16 H2O + 16 ATP + 8 Reducedferredoxin + N2 => 16 Phosphate + 6 H+ + 2 NH3 + 16 ADP + 8 Oxidizedferredoxin + H2  (cytosol)
   Genes: (BCPNCO_01430 or BCPNCO_01440) and (BCPNCO_01435 or BCPNCO_01445)
2. reduced ferredoxin:acetylene oxidoreductase (ATP-hydrolysing), EC 1.18.6.1
   8 H2O + 8 ATP + 4 Reducedferredoxin + Ethyne => 8 Phosphate + 4 H+ + 8 ADP + 4 Oxidizedferredoxin + H2 + Ethylene  (cytosol)
   Genes: (BCPNCO_01430 or BCPNCO_01440) and (BCPNCO_01435 or BCPNCO_01445)
Subsystem: nitrogen fixation I (ferredoxin)

1. Reduced flavodoxin:dinitrogen oxidoreductase (ATP-hydrolysing), EC 1.19.6.1
   16 H2O + 16 ATP + N2 + 4 Reduced flavodoxin => 16 Phosphate + 18 H+ + 2 NH3 + 16 ADP + H2 + 4 Oxidized flavodoxin  (cytosol)
   Genes: (BCPNCO_01430 or BCPNCO_01440) and (BCPNCO_01435 or BCPNCO_01445)
Subsystem: nitrogen fixation II (flavodoxin)

1. Phospholipid:1,2-diacyl-sn-glycerol O-acyltransferase, EC 2.3.1.158
   1,2-Diacyl-sn-glycerol + Phospholipid <=> Triglyceride + Lysophospholipid  (cytosol)
   Genes: BCPNCO_13090
Subsystem: phospholipid remodeling (phosphatidylcholine, yeast)

1. Phospholipid:1,2-diacyl-sn-glycerol O-acyltransferase, EC 2.3.1.158
   1,2-Diacyl-sn-glycerol + Phospholipid <=> Triglyceride + Lysophospholipid  (cytosol)
   Genes: BCPNCO_13090
Subsystem: diacylglycerol and triacylglycerol biosynthesis

1. carbon monoxide dehydrogenase/acetyl-CoA synthase (CODH/ACS), EC 1.2.7.4
   H+ + Acetyl-CoA + H4MPT => CoA + CO + 5-Methyl-H4MPT  (cytosol)
   Genes: BCPNCO_00640 or BCPNCO_12765
2. carbon-monoxide,water:ferredoxin oxidoreductase, EC 1.2.7.4
   H2O + 2 Oxidizedferredoxin + CO <=> 3 H+ + CO2 + 2 Reducedferredoxin  (cytosol)
   Genes: BCPNCO_00640 or BCPNCO_12765
Subsystem: carbon tetrachloride degradation II

1. carbon monoxide dehydrogenase/acetyl-CoA synthase (CODH/ACS), EC 1.2.7.4
   H+ + Acetyl-CoA + H4MPT => CoA + CO + 5-Methyl-H4MPT  (cytosol)
   Genes: BCPNCO_00640 or BCPNCO_12765
2. carbon-monoxide,water:ferredoxin oxidoreductase, EC 1.2.7.4
   H2O + 2 Oxidizedferredoxin + CO <=> 3 H+ + CO2 + 2 Reducedferredoxin  (cytosol)
   Genes: BCPNCO_00640 or BCPNCO_12765
Subsystem: hydrogen production VI

1. rxn07474, EC 2.6.1.92, 2.6.1.87
   L-Glutamate + UDP-L-Ara4O <=> 2-Oxoglutarate + UDP-L-Ara4N  (cytosol)
   Genes: BCPNCO_11575 or BCPNCO_12005
2. UDP-4-deoxy-4-formamido-L-arabinose:undecaprenyl-phosphate 4-deoxy-4-formamido-L-arabinosyltransferase, EC 2.4.2.53, 2.7.8.30
   H+ + Undecaprenylphosphate + UDP-L-Ara4FN <=> UDP + Undecaprenyl phosphate alpha-L-Ara4FN  (cytosol)
   Genes: BCPNCO_18710
Subsystem: polymyxin resistance

1. L-galactose:NAD+ 1-oxidoreductase, EC 1.1.1.316
   NAD + L-Galactose <=> H+ + NADH + L-Galactono-1,4-lactone  (cytosol)
   Genes: BCPNCO_17260
Subsystem: L-ascorbate biosynthesis I (L-galactose pathway)

1. UDP-N-acetyl-D-glucosamine:undecaprenyl-phosphate N-acetyl-D-glucosamine phosphotransferase, EC 2.7.8.33
   UDP-N-acetylglucosamine + Undecaprenylphosphate <=> UMP + Undecaprenyl diphospho N-acetyl-glucosamine  (cytosol)
   Genes: BCPNCO_14715
Subsystem: enterobacterial common antigen biosynthesis

1. UDP-N-acetyl-D-glucosamine:undecaprenyl-phosphate N-acetyl-D-glucosamine phosphotransferase, EC 2.7.8.33
   UDP-N-acetylglucosamine + Undecaprenylphosphate <=> UMP + Undecaprenyl diphospho N-acetyl-glucosamine  (cytosol)
   Genes: BCPNCO_14715
Subsystem: H. pylori 26695 O-antigen biosynthesis

1. UDP-N-acetyl-D-glucosamine:undecaprenyl-phosphate N-acetyl-D-glucosamine phosphotransferase, EC 2.7.8.33
   UDP-N-acetylglucosamine + Undecaprenylphosphate <=> UMP + Undecaprenyl diphospho N-acetyl-glucosamine  (cytosol)
   Genes: BCPNCO_14715
Subsystem: Escherichia coli serotype O:86 O antigen biosynthesis

1. UDP-N-acetyl-D-glucosamine:undecaprenyl-phosphate N-acetyl-D-glucosamine phosphotransferase, EC 2.7.8.33
   UDP-N-acetylglucosamine + Undecaprenylphosphate <=> UMP + Undecaprenyl diphospho N-acetyl-glucosamine  (cytosol)
   Genes: BCPNCO_14715
Subsystem: Escherichia coli serotype O:104 O antigen biosynthesis

1. UDP-N-acetyl-D-glucosamine:undecaprenyl-phosphate N-acetyl-D-glucosamine phosphotransferase, EC 2.7.8.33
   UDP-N-acetylglucosamine + Undecaprenylphosphate <=> UMP + Undecaprenyl diphospho N-acetyl-glucosamine  (cytosol)
   Genes: BCPNCO_14715
Subsystem: Escherichia coli serotype O:9a O antigen biosynthesis

1. UDP-N-acetyl-D-glucosamine:undecaprenyl-phosphate N-acetyl-D-glucosamine phosphotransferase, EC 2.7.8.33
   UDP-N-acetylglucosamine + Undecaprenylphosphate <=> UMP + Undecaprenyl diphospho N-acetyl-glucosamine  (cytosol)
   Genes: BCPNCO_14715
Subsystem: Escherichia coli serotype O:77/Salmonella enterica serotype O:6,14 O antigen biosynthesis

1. UDP-N-acetyl-D-glucosamine:undecaprenyl-phosphate N-acetyl-D-glucosamine phosphotransferase, EC 2.7.8.33
   UDP-N-acetylglucosamine + Undecaprenylphosphate <=> UMP + Undecaprenyl diphospho N-acetyl-glucosamine  (cytosol)
   Genes: BCPNCO_14715
Subsystem: Salmonella enterica serotype O:18 O antigen biosynthesis

1. UDP-N-acetyl-D-glucosamine:undecaprenyl-phosphate N-acetyl-D-glucosamine phosphotransferase, EC 2.7.8.33
   UDP-N-acetylglucosamine + Undecaprenylphosphate <=> UMP + Undecaprenyl diphospho N-acetyl-glucosamine  (cytosol)
   Genes: BCPNCO_14715
Subsystem: Salmonella enterica serotype O:6,7 O antigen biosynthesis

1. UDP-N-acetyl-D-glucosamine:undecaprenyl-phosphate N-acetyl-D-glucosamine phosphotransferase, EC 2.7.8.33
   UDP-N-acetylglucosamine + Undecaprenylphosphate <=> UMP + Undecaprenyl diphospho N-acetyl-glucosamine  (cytosol)
   Genes: BCPNCO_14715
Subsystem: Escherichia coli serotype O:15 O antigen biosynthesis

1. UDP-N-acetyl-D-glucosamine:undecaprenyl-phosphate N-acetyl-D-glucosamine phosphotransferase, EC 2.7.8.33
   UDP-N-acetylglucosamine + Undecaprenylphosphate <=> UMP + Undecaprenyl diphospho N-acetyl-glucosamine  (cytosol)
   Genes: BCPNCO_14715
Subsystem: Escherichia coli serotype O:7 O antigen biosynthesis

1. UDP-N-acetyl-D-glucosamine:undecaprenyl-phosphate N-acetyl-D-glucosamine phosphotransferase, EC 2.7.8.33
   UDP-N-acetylglucosamine + Undecaprenylphosphate <=> UMP + Undecaprenyl diphospho N-acetyl-glucosamine  (cytosol)
   Genes: BCPNCO_14715
Subsystem: Escherichia coli serotype O:8 O antigen biosynthesis

1. UDP-N-acetyl-D-glucosamine:undecaprenyl-phosphate N-acetyl-D-glucosamine phosphotransferase, EC 2.7.8.33
   UDP-N-acetylglucosamine + Undecaprenylphosphate <=> UMP + Undecaprenyl diphospho N-acetyl-glucosamine  (cytosol)
   Genes: BCPNCO_14715
Subsystem: Escherichia coli serotype O:55/Salmonella enterica serotype O:50 O antigen biosynthesis

1. UDP-N-acetyl-D-glucosamine:undecaprenyl-phosphate N-acetyl-D-glucosamine phosphotransferase, EC 2.7.8.33
   UDP-N-acetylglucosamine + Undecaprenylphosphate <=> UMP + Undecaprenyl diphospho N-acetyl-glucosamine  (cytosol)
   Genes: BCPNCO_14715
Subsystem: Escherichia coli serotype O:56 O antigen biosynthesis

1. UDP-N-acetyl-D-glucosamine:undecaprenyl-phosphate N-acetyl-D-glucosamine phosphotransferase, EC 2.7.8.33
   UDP-N-acetylglucosamine + Undecaprenylphosphate <=> UMP + Undecaprenyl diphospho N-acetyl-glucosamine  (cytosol)
   Genes: BCPNCO_14715
Subsystem: Escherichia coli serotype O:107 O antigen biosynthesis

1. UDP-N-acetyl-D-glucosamine:undecaprenyl-phosphate N-acetyl-D-glucosamine phosphotransferase, EC 2.7.8.33
   UDP-N-acetylglucosamine + Undecaprenylphosphate <=> UMP + Undecaprenyl diphospho N-acetyl-glucosamine  (cytosol)
   Genes: BCPNCO_14715
Subsystem: Escherichia coli serotype O:117 O antigen biosynthesis

1. UDP-N-acetyl-D-glucosamine:undecaprenyl-phosphate N-acetyl-D-glucosamine phosphotransferase, EC 2.7.8.33
   UDP-N-acetylglucosamine + Undecaprenylphosphate <=> UMP + Undecaprenyl diphospho N-acetyl-glucosamine  (cytosol)
   Genes: BCPNCO_14715
Subsystem: Escherichia coli serotype O:111/Salmonella enterica serotype O:35 O antigen biosynthesis

1. UDP-N-acetyl-D-glucosamine:undecaprenyl-phosphate N-acetyl-D-glucosamine phosphotransferase, EC 2.7.8.33
   UDP-N-acetylglucosamine + Undecaprenylphosphate <=> UMP + Undecaprenyl diphospho N-acetyl-glucosamine  (cytosol)
   Genes: BCPNCO_14715
Subsystem: Escherichia coli serotype O:128 O antigen biosynthesis

1. UDP-N-acetyl-D-glucosamine:undecaprenyl-phosphate N-acetyl-D-glucosamine phosphotransferase, EC 2.7.8.33
   UDP-N-acetylglucosamine + Undecaprenylphosphate <=> UMP + Undecaprenyl diphospho N-acetyl-glucosamine  (cytosol)
   Genes: BCPNCO_14715
Subsystem: Escherichia coli serotype O:157/Salmonella enterica serotype O:30 O antigen biosynthesis

1. UDP-N-acetyl-D-glucosamine:undecaprenyl-phosphate N-acetyl-D-glucosamine phosphotransferase, EC 2.7.8.33
   UDP-N-acetylglucosamine + Undecaprenylphosphate <=> UMP + Undecaprenyl diphospho N-acetyl-glucosamine  (cytosol)
   Genes: BCPNCO_14715
Subsystem: Escherichia coli serotype O:152 O antigen biosynthesis

1. UDP-N-acetyl-D-glucosamine:undecaprenyl-phosphate N-acetyl-D-glucosamine phosphotransferase, EC 2.7.8.33
   UDP-N-acetylglucosamine + Undecaprenylphosphate <=> UMP + Undecaprenyl diphospho N-acetyl-glucosamine  (cytosol)
   Genes: BCPNCO_14715
Subsystem: Salmonella enterica serotype O:13 O antigen biosynthesis

1. UDP-N-acetyl-D-glucosamine:undecaprenyl-phosphate N-acetyl-D-glucosamine phosphotransferase, EC 2.7.8.33
   UDP-N-acetylglucosamine + Undecaprenylphosphate <=> UMP + Undecaprenyl diphospho N-acetyl-glucosamine  (cytosol)
   Genes: BCPNCO_14715
Subsystem: Escherichia coli serotype O:127 O antigen biosynthesis

1. UDP-N-acetyl-D-glucosamine:undecaprenyl-phosphate N-acetyl-D-glucosamine phosphotransferase, EC 2.7.8.33
   UDP-N-acetylglucosamine + Undecaprenylphosphate <=> UMP + Undecaprenyl diphospho N-acetyl-glucosamine  (cytosol)
   Genes: BCPNCO_14715
Subsystem: Shigella boydii serotype 6 O antigen biosynthesis

1. UDP-N-acetyl-D-glucosamine:undecaprenyl-phosphate N-acetyl-D-glucosamine phosphotransferase, EC 2.7.8.33
   UDP-N-acetylglucosamine + Undecaprenylphosphate <=> UMP + Undecaprenyl diphospho N-acetyl-glucosamine  (cytosol)
   Genes: BCPNCO_14715
Subsystem: Escherichia coli serotype O:169 O antigen biosynthesis

1. UDP-N-acetyl-D-glucosamine:undecaprenyl-phosphate N-acetyl-D-glucosamine phosphotransferase, EC 2.7.8.33
   UDP-N-acetylglucosamine + Undecaprenylphosphate <=> UMP + Undecaprenyl diphospho N-acetyl-glucosamine  (cytosol)
   Genes: BCPNCO_14715
Subsystem: Escherichia coli serotype O:183/Shigella boydii serotype O:10 O antigen biosynthesis

1. UDP-N-acetyl-D-glucosamine:undecaprenyl-phosphate N-acetyl-D-glucosamine phosphotransferase, EC 2.7.8.33
   UDP-N-acetylglucosamine + Undecaprenylphosphate <=> UMP + Undecaprenyl diphospho N-acetyl-glucosamine  (cytosol)
   Genes: BCPNCO_14715
Subsystem: Escherichia coli serotype O:21/Salmonella enterica serotype O:38 O antigen biosynthesis

1. UDP-N-acetyl-D-glucosamine:undecaprenyl-phosphate N-acetyl-D-glucosamine phosphotransferase, EC 2.7.8.33
   UDP-N-acetylglucosamine + Undecaprenylphosphate <=> UMP + Undecaprenyl diphospho N-acetyl-glucosamine  (cytosol)
   Genes: BCPNCO_14715
Subsystem: Salmonella enterica serotype O:39 O antigen biosynthesis

1. UDP-N-acetyl-D-glucosamine:undecaprenyl-phosphate N-acetyl-D-glucosamine phosphotransferase, EC 2.7.8.33
   UDP-N-acetylglucosamine + Undecaprenylphosphate <=> UMP + Undecaprenyl diphospho N-acetyl-glucosamine  (cytosol)
   Genes: BCPNCO_14715
Subsystem: Escherichia coli serotype O:71/Salmonella enterica serotype O:28ac O antigen biosynthesis

1. UDP-N-acetyl-D-glucosamine:undecaprenyl-phosphate N-acetyl-D-glucosamine phosphotransferase, EC 2.7.8.33
   UDP-N-acetylglucosamine + Undecaprenylphosphate <=> UMP + Undecaprenyl diphospho N-acetyl-glucosamine  (cytosol)
   Genes: BCPNCO_14715
Subsystem: Escherichia coli serotype O:51/Salmonella enterica serotype O:57 O antigen biosynthesis

1. UDP-N-acetyl-D-glucosamine:undecaprenyl-phosphate N-acetyl-D-glucosamine phosphotransferase, EC 2.7.8.33
   UDP-N-acetylglucosamine + Undecaprenylphosphate <=> UMP + Undecaprenyl diphospho N-acetyl-glucosamine  (cytosol)
   Genes: BCPNCO_14715
Subsystem: Escherichia coli serotype O:177 O antigen biosynthesis

1. UDP-N-acetyl-D-glucosamine:undecaprenyl-phosphate N-acetyl-D-glucosamine phosphotransferase, EC 2.7.8.33
   UDP-N-acetylglucosamine + Undecaprenylphosphate <=> UMP + Undecaprenyl diphospho N-acetyl-glucosamine  (cytosol)
   Genes: BCPNCO_14715
Subsystem: Escherichia coli serotype O:9 O antigen biosynthesis

1. UDP-N-acetyl-D-glucosamine:undecaprenyl-phosphate N-acetyl-D-glucosamine phosphotransferase, EC 2.7.8.33
   UDP-N-acetylglucosamine + Undecaprenylphosphate <=> UMP + Undecaprenyl diphospho N-acetyl-glucosamine  (cytosol)
   Genes: BCPNCO_14715
Subsystem: Escherichia coli serotype O:2 O antigen biosynthesis

1. UDP-N-acetyl-D-glucosamine:undecaprenyl-phosphate N-acetyl-D-glucosamine phosphotransferase, EC 2.7.8.33
   UDP-N-acetylglucosamine + Undecaprenylphosphate <=> UMP + Undecaprenyl diphospho N-acetyl-glucosamine  (cytosol)
   Genes: BCPNCO_14715
Subsystem: Escherichia coli serotype O:50 O antigen biosynthesis

1. UDP-N-acetyl-D-glucosamine:undecaprenyl-phosphate N-acetyl-D-glucosamine phosphotransferase, EC 2.7.8.33
   UDP-N-acetylglucosamine + Undecaprenylphosphate <=> UMP + Undecaprenyl diphospho N-acetyl-glucosamine  (cytosol)
   Genes: BCPNCO_14715
Subsystem: Escherichia coli serotype O:149/Shigella boydii serotype O1 O antigen biosynthesis

1. UDP-N-acetyl-D-glucosamine:undecaprenyl-phosphate N-acetyl-D-glucosamine phosphotransferase, EC 2.7.8.33
   UDP-N-acetylglucosamine + Undecaprenylphosphate <=> UMP + Undecaprenyl diphospho N-acetyl-glucosamine  (cytosol)
   Genes: BCPNCO_14715
Subsystem: Escherichia coli serotype O:52 O antigen biosynthesis

1. UDP-N-acetyl-D-glucosamine:undecaprenyl-phosphate N-acetyl-D-glucosamine phosphotransferase, EC 2.7.8.33
   UDP-N-acetylglucosamine + Undecaprenylphosphate <=> UMP + Undecaprenyl diphospho N-acetyl-glucosamine  (cytosol)
   Genes: BCPNCO_14715
Subsystem: Escherichia coli serotype O:49 O antigen biosynthesis

1. 1,4-alpha-glucan branching enzyme (glycogen -> bglycogen), EC 2.4.1.18
   branching glycogen => Glycogen  (cytosol)
   Genes: BCPNCO_12355
2. 1,4-alpha-glucan branching enzyme, EC 2.4.1.18
   Amylose <=> Glycogen  (cytosol)
   Genes: BCPNCO_12355
Subsystem: glycogen biosynthesis II (from UDP-D-Glucose)

1. ATP:(R)-glycerate 2-phosphotransferase, EC 2.7.1.31
   ATP + Glycerate => H+ + ADP + 2-Phospho-D-glycerate  (cytosol)
   Genes: BCPNCO_14495
Subsystem: 2-O-alpha-mannosyl-D-glycerate degradation

1. Glycolate oxidase, EC 1.1.99.14
   Glycolate + Ubiquinone-8 => Glyoxalate + Ubiquinol-8  (cytosol)
   Genes: BCPNCO_12970
2. Glycolate:(FAD) 2-oxidoreductase, EC 1.1.99.14
   H+ + FAD + Glycolate => Glyoxalate + FADH2  (cytosol)
   Genes: BCPNCO_12970
Subsystem: glycolate and glyoxylate degradation II

1. Glycolate oxidase, EC 1.1.99.14
   Glycolate + Ubiquinone-8 => Glyoxalate + Ubiquinol-8  (cytosol)
   Genes: BCPNCO_12970
2. Glycolate:(FAD) 2-oxidoreductase, EC 1.1.99.14
   H+ + FAD + Glycolate => Glyoxalate + FADH2  (cytosol)
   Genes: BCPNCO_12970
Subsystem: glycolate and glyoxylate degradation III

1. pyruvic (cytochrome b1) dehydrogenase, EC 1.2.5.1, 1.2.2.2
   H2O + Pyruvate + Ubiquinone-8 => CO2 + Acetate + Ubiquinol-8  (cytosol)
   Genes: BCPNCO_16165 or BCPNCO_18665
Subsystem: pyruvate to cytochrome bo oxidase electron transfer

1. pyruvic (cytochrome b1) dehydrogenase, EC 1.2.5.1, 1.2.2.2
   H2O + Pyruvate + Ubiquinone-8 => CO2 + Acetate + Ubiquinol-8  (cytosol)
   Genes: BCPNCO_16165 or BCPNCO_18665
Subsystem: pyruvate to cytochrome bd oxidase electron transfer

1. malolactic enzyme, EC 4.1.1.101
   H+ + L-Malate => CO2 + L-Lactate  (cytosol)
   Genes: BCPNCO_08235 or BCPNCO_08270
Subsystem: L-malate degradation I

1. 1-hydroxyphenazine synthase, EC 1.3.8.13
   H+ + O2 + NADH + phenazine-1-carboxylic acid <=> H2O + CO2 + NAD + 1-hydroxyphenazine  (cytosol)
   Genes: BCPNCO_13900
Subsystem: 4-toluenecarboxylate degradation

1. 1-hydroxyphenazine synthase, EC 1.3.8.13
   H+ + O2 + NADH + phenazine-1-carboxylic acid <=> H2O + CO2 + NAD + 1-hydroxyphenazine  (cytosol)
   Genes: BCPNCO_13900
Subsystem: L-carnitine degradation I

1. 1-hydroxyphenazine synthase, EC 1.3.8.13
   H+ + O2 + NADH + phenazine-1-carboxylic acid <=> H2O + CO2 + NAD + 1-hydroxyphenazine  (cytosol)
   Genes: BCPNCO_13900
Subsystem: citrate lyase activation

1. 1-hydroxyphenazine synthase, EC 1.3.8.13
   H+ + O2 + NADH + phenazine-1-carboxylic acid <=> H2O + CO2 + NAD + 1-hydroxyphenazine  (cytosol)
   Genes: BCPNCO_13900
Subsystem: citrate degradation

1. L-methionine:2-oxo-acid aminotransferase, EC 2.6.1.88
   L-Methionine + 2-Oxo acid <=> H+ + 4-methylthio 2-oxobutyrate + L-Amino acid  (cytosol)
   Genes: BCPNCO_02110 or BCPNCO_09390 or BCPNCO_12185
Subsystem: L-homomethionine biosynthesis

1. L-methionine:2-oxo-acid aminotransferase, EC 2.6.1.88
   L-Methionine + 2-Oxo acid <=> H+ + 4-methylthio 2-oxobutyrate + L-Amino acid  (cytosol)
   Genes: BCPNCO_02110 or BCPNCO_09390 or BCPNCO_12185
Subsystem: dimethylsulfoniopropanoate biosynthesis III (algae and phytoplankton)

1. L-methionine:2-oxo-acid aminotransferase, EC 2.6.1.88
   L-Methionine + 2-Oxo acid <=> H+ + 4-methylthio 2-oxobutyrate + L-Amino acid  (cytosol)
   Genes: BCPNCO_02110 or BCPNCO_09390 or BCPNCO_12185
Subsystem: ethylene biosynthesis III (microbes)

1. beta-D-Fructan fructohydrolase, EC 3.2.1.80
   H2O + Levan => D-Fructose  (cytosol)
   Genes: BCPNCO_09155
2. exo-beta-fructosidase, EC 3.2.1.80
   H2O + 1F-beta-D-Fructosylsucrose => D-Fructose + Sucrose  (cytosol)
   Genes: BCPNCO_09155
Subsystem: INULIN-DEGRADATION-EXO

1. D-Mannitol-1-phosphate:NAD+ 5-oxidoreductase, EC 1.1.1.17
   NAD + D-mannitol-1-phosphate <=> H+ + NADH + 6-O-phosphonato-beta-D-fructofuranose  (cytosol)
   Genes: BCPNCO_00920
Subsystem: L-sorbose degradation

1. D-Mannitol-1-phosphate:NAD+ 5-oxidoreductase, EC 1.1.1.17
   NAD + D-mannitol-1-phosphate <=> H+ + NADH + 6-O-phosphonato-beta-D-fructofuranose  (cytosol)
   Genes: BCPNCO_00920
Subsystem: D-sorbitol degradation II

1. methylmalonyl-CoA carboxy-lyase, EC 4.1.1.9
   H+ + L-methylmalonyl-CoA => CO2 + Propionyl-CoA  (cytosol)
   Genes: BCPNCO_10345 or BCPNCO_18235 or BCPNCO_19560
Subsystem: conversion of succinate to propanoate

1. UDP-glucose:1,4-beta-D-glucan 4-beta-D-glucosyltransferase, EC 2.4.1.12
   UDP-glucose => UDP + Cellulose  (cytosol)
   Genes: BCPNCO_07725
Subsystem: cellulose biosynthesis

1. hydrogen:2-(2,3-dihydropentaprenyloxy)phenazine oxidoreductase, EC 1.12.98.3
   H2 + Methanophenazine => Dihydromethanophenazine  (cytosol)
   Genes: BCPNCO_19830
2. hydrogen:2-(2,3-dihydropentaprenyloxy)phenazine oxidoreductase  (chemiosmosis), EC 1.12.98.3
   2 H+ [extracellular space] + Dihydromethanophenazine [cytosol] => 2 H+ [cytosol] + H2 [cytosol] + Methanophenazine [cytosol]
   Genes: BCPNCO_19830
Subsystem: coenzyme B/coenzyme M regeneration I (methanophenazine-dependent)

1. succinate-semialdehyde:NADP+ oxidoreductase (CoA-acylating), EC 1.2.1.76
   H+ + NADPH + Succinyl-CoA <=> NADP + CoA + 4-Oxobutanoate  (cytosol)
   Genes: BCPNCO_19285 or BCPNCO_19935
Subsystem: crotonyl-CoA/ethylmalonyl-CoA/hydroxybutyryl-CoA cycle (engineered)

1. ADP-ribose 1''-phosphate phosphohydrolase, EC 3.1.3.84
   H2O + ADP ribose 1''-phosphate => Phosphate + ADPribose  (cytosol)
Subsystem: tRNA splicing I

1. lithocholate dehydrogenase, EC 1.1.1.392
   NADP + Lithocholate <=> H+ + NADPH + 3-Oxo-5beta-cholanate  (cytosol)
   Genes: BCPNCO_18240
2. 3alpha-hydroxycholanate dehydrogenase (NADP+) utilizing DCA, EC 1.1.1.392
   NADP + Deoxycholate <=> H+ + NADPH + (5beta,12alpha)-12-hydroxy-3-oxocholan-24-oate  (cytosol)
   Genes: BCPNCO_18240
Subsystem: iso-bile acids biosynthesis II

1. RXN-9787, EC 2.8.1.7
   L-Cysteine + a [ThiI sulfur-carrier protein]-L-cysteine => L-Alanine + a ThiI persulfide  (cytosol)
   Genes: BCPNCO_11450 or BCPNCO_12025 or BCPNCO_15190 or BCPNCO_16820
2. RXN-9788, EC 2.8.1.7
   2 Reducedferredoxin + a ThiI persulfide + Adenylated-ThiS-Proteins => AMP + 2 Oxidizedferredoxin + a [ThiI sulfur-carrier protein]-L-cysteine + C-terminal Gly-NH-CH(2)-C(O)SH residue  (cytosol)
   Genes: BCPNCO_11450 or BCPNCO_12025 or BCPNCO_15190 or BCPNCO_16820
Subsystem: L-alanine biosynthesis III

1. RXN-9787, EC 2.8.1.7
   L-Cysteine + a [ThiI sulfur-carrier protein]-L-cysteine => L-Alanine + a ThiI persulfide  (cytosol)
   Genes: BCPNCO_11450 or BCPNCO_12025 or BCPNCO_15190 or BCPNCO_16820
2. RXN-9788, EC 2.8.1.7
   2 Reducedferredoxin + a ThiI persulfide + Adenylated-ThiS-Proteins => AMP + 2 Oxidizedferredoxin + a [ThiI sulfur-carrier protein]-L-cysteine + C-terminal Gly-NH-CH(2)-C(O)SH residue  (cytosol)
   Genes: BCPNCO_11450 or BCPNCO_12025 or BCPNCO_15190 or BCPNCO_16820
Subsystem: molybdopterin biosynthesis

1. RXN-9787, EC 2.8.1.7
   L-Cysteine + a [ThiI sulfur-carrier protein]-L-cysteine => L-Alanine + a ThiI persulfide  (cytosol)
   Genes: BCPNCO_11450 or BCPNCO_12025 or BCPNCO_15190 or BCPNCO_16820
2. RXN-9788, EC 2.8.1.7
   2 Reducedferredoxin + a ThiI persulfide + Adenylated-ThiS-Proteins => AMP + 2 Oxidizedferredoxin + a [ThiI sulfur-carrier protein]-L-cysteine + C-terminal Gly-NH-CH(2)-C(O)SH residue  (cytosol)
   Genes: BCPNCO_11450 or BCPNCO_12025 or BCPNCO_15190 or BCPNCO_16820
Subsystem: [2Fe-2S] iron-sulfur cluster biosynthesis

1. RXN-9787, EC 2.8.1.7
   L-Cysteine + a [ThiI sulfur-carrier protein]-L-cysteine => L-Alanine + a ThiI persulfide  (cytosol)
   Genes: BCPNCO_11450 or BCPNCO_12025 or BCPNCO_15190 or BCPNCO_16820
2. RXN-9788, EC 2.8.1.7
   2 Reducedferredoxin + a ThiI persulfide + Adenylated-ThiS-Proteins => AMP + 2 Oxidizedferredoxin + a [ThiI sulfur-carrier protein]-L-cysteine + C-terminal Gly-NH-CH(2)-C(O)SH residue  (cytosol)
   Genes: BCPNCO_11450 or BCPNCO_12025 or BCPNCO_15190 or BCPNCO_16820
Subsystem: tRNA-uridine 2-thiolation and selenation (bacteria)

1. RXN-9787, EC 2.8.1.7
   L-Cysteine + a [ThiI sulfur-carrier protein]-L-cysteine => L-Alanine + a ThiI persulfide  (cytosol)
   Genes: BCPNCO_11450 or BCPNCO_12025 or BCPNCO_15190 or BCPNCO_16820
2. RXN-9788, EC 2.8.1.7
   2 Reducedferredoxin + a ThiI persulfide + Adenylated-ThiS-Proteins => AMP + 2 Oxidizedferredoxin + a [ThiI sulfur-carrier protein]-L-cysteine + C-terminal Gly-NH-CH(2)-C(O)SH residue  (cytosol)
   Genes: BCPNCO_11450 or BCPNCO_12025 or BCPNCO_15190 or BCPNCO_16820
Subsystem: bis(guanylyl molybdopterin) cofactor sulfurylation

1. RXN-9787, EC 2.8.1.7
   L-Cysteine + a [ThiI sulfur-carrier protein]-L-cysteine => L-Alanine + a ThiI persulfide  (cytosol)
   Genes: BCPNCO_11450 or BCPNCO_12025 or BCPNCO_15190 or BCPNCO_16820
2. RXN-9788, EC 2.8.1.7
   2 Reducedferredoxin + a ThiI persulfide + Adenylated-ThiS-Proteins => AMP + 2 Oxidizedferredoxin + a [ThiI sulfur-carrier protein]-L-cysteine + C-terminal Gly-NH-CH(2)-C(O)SH residue  (cytosol)
   Genes: BCPNCO_11450 or BCPNCO_12025 or BCPNCO_15190 or BCPNCO_16820
Subsystem: cytidylyl molybdenum cofactor sulfurylation

1. TRANS-RXNAVI-26732.ce.brachyexp.NYSTOSE_NYSTOSE
   H2O [cytosol] + ATP [cytosol] + (2,1-beta-D-fructan) [extracellular space] => Phosphate [cytosol] + H+ [cytosol] + ADP [cytosol] + (2,1-beta-D-fructan) [cytosol]
   Genes: BCPNCO_01020 or BCPNCO_12160 or BCPNCO_16215 or BCPNCO_18560 or BCPNCO_18590 or BCPNCO_18620
2. inulinase, intracellular, EC 3.2.1.7
   11 H2O + (2,1-beta-D-fructan) => D-Glucose + 11 D-Fructose  (cytosol)
   Genes: BCPNCO_02360 or BCPNCO_09155
Subsystem: INULIN-DEGRADATION

1. 5-hydroxybenzimidazole synthase, EC 4.1.99.23
   NADH + S-Adenosyl-L-methionine + AIR => Phosphate + H+ + NH3 + NAD + L-Methionine + Formate + 5'-Deoxyadenosine + 5-hydroxybenzimidazole  (cytosol)
   Genes: BCPNCO_15395
Subsystem: 5,6-dimethylbenzimidazole biosynthesis II (anaerobic)

1. 5-hydroxybenzimidazole synthase, EC 4.1.99.23
   NADH + S-Adenosyl-L-methionine + AIR => Phosphate + H+ + NH3 + NAD + L-Methionine + Formate + 5'-Deoxyadenosine + 5-hydroxybenzimidazole  (cytosol)
   Genes: BCPNCO_15395
Subsystem: PWY-8095

1. 5-hydroxybenzimidazole synthase, EC 4.1.99.23
   NADH + S-Adenosyl-L-methionine + AIR => Phosphate + H+ + NH3 + NAD + L-Methionine + Formate + 5'-Deoxyadenosine + 5-hydroxybenzimidazole  (cytosol)
   Genes: BCPNCO_15395
Subsystem: PWY-8096

1. 5-hydroxybenzimidazole synthase, EC 4.1.99.23
   NADH + S-Adenosyl-L-methionine + AIR => Phosphate + H+ + NH3 + NAD + L-Methionine + Formate + 5'-Deoxyadenosine + 5-hydroxybenzimidazole  (cytosol)
   Genes: BCPNCO_15395
Subsystem: PWY-8097

1. 3beta-hydroxycholanate 3-dehydrogenase (NAD+) forming isoLCA, EC 1.1.1.391
   NAD + Isolithocholate <=> H+ + NADH + 3-Oxo-5beta-cholanate  (cytosol)
   Genes: BCPNCO_13360 or BCPNCO_18240
2. 3beta-hydroxycholanate 3-dehydrogenase (NAD+) forming isoDCA, EC 1.1.1.391
   NAD + 3beta,12alpha-dihydroxy-5beta-cholan-24-oate <=> H+ + NADH + (5beta,12alpha)-12-hydroxy-3-oxocholan-24-oate  (cytosol)
   Genes: BCPNCO_13360 or BCPNCO_18240
Subsystem: brassinolide biosynthesis II

1. 3beta-hydroxycholanate 3-dehydrogenase (NAD+) forming isoLCA, EC 1.1.1.391
   NAD + Isolithocholate <=> H+ + NADH + 3-Oxo-5beta-cholanate  (cytosol)
   Genes: BCPNCO_13360 or BCPNCO_18240
2. 3beta-hydroxycholanate 3-dehydrogenase (NAD+) forming isoDCA, EC 1.1.1.391
   NAD + 3beta,12alpha-dihydroxy-5beta-cholan-24-oate <=> H+ + NADH + (5beta,12alpha)-12-hydroxy-3-oxocholan-24-oate  (cytosol)
   Genes: BCPNCO_13360 or BCPNCO_18240
Subsystem: brassinolide biosynthesis I

1. sulfofructosephosphate aldolase, EC 4.1.2.57
   6-deoxy-1-O-phosphonato-6-sulfonato-D-fructofuranose => Glycerone-phosphate + 2-Hydroxy-3-oxopropane-1-sulfonate  (cytosol)
   Genes: BCPNCO_04390 or BCPNCO_15090
2. sulfoquinovose isomerase, EC 5.3.1.31
   6-deoxy-6-sulfo-D-glucopyranose <=> 6-deoxy-6-sulfo-D-fructofuranose  (cytosol)
Subsystem: sulfoquinovose degradation I

1. sulfofructosephosphate aldolase, EC 4.1.2.57
   6-deoxy-1-O-phosphonato-6-sulfonato-D-fructofuranose => Glycerone-phosphate + 2-Hydroxy-3-oxopropane-1-sulfonate  (cytosol)
   Genes: BCPNCO_04390 or BCPNCO_15090
2. sulfoquinovose isomerase, EC 5.3.1.31
   6-deoxy-6-sulfo-D-glucopyranose <=> 6-deoxy-6-sulfo-D-fructofuranose  (cytosol)
Subsystem: sulfoquinovose degradation VI

1. sulfoquinovosidase, EC 3.2.1.199
   H2O + 1-(6-sulfo-alpha-D-quinovosyl)glycerol => Glycerol + 6-deoxy-6-sulfo-D-glucopyranose  (cytosol)
   Genes: BCPNCO_05730
Subsystem: sulfoquinovosyl diacylglycerides and sulfoquinovosyl glycerol degradation

1. sulfoquinovose isomerase, EC 5.3.1.31
   6-deoxy-6-sulfo-D-glucopyranose <=> 6-deoxy-6-sulfo-D-fructofuranose  (cytosol)
Subsystem: sulfoquinovose degradation III

1. sulfoquinovose isomerase, EC 5.3.1.31
   6-deoxy-6-sulfo-D-glucopyranose <=> 6-deoxy-6-sulfo-D-fructofuranose  (cytosol)
Subsystem: sulfoquinovose degradation V

1. acryloyl-CoA reductase, EC 1.3.1.95
   NADH + Acrylyl-CoA => NAD + Propionyl-CoA  (cytosol)
   Genes: (BCPNCO_12975 or BCPNCO_13890) and (BCPNCO_12980 or BCPNCO_13895)
Subsystem: pyruvate fermentation to propanoate II (acrylate pathway)

1. LDH-Etf complex (electron bifurcating), EC 1.3.1.110
   2 NAD + L-Lactate + 2 Reducedferredoxin => Pyruvate + 2 NADH + 2 Oxidizedferredoxin  (cytosol)
   Genes: BCPNCO_12970 and (BCPNCO_12975 or BCPNCO_13890) and (BCPNCO_12980 or BCPNCO_13895)
2. LDH-Etf complex (electron bifurcating), EC 1.3.1.110
   2 NAD + D-Lactate + 2 Reducedferredoxin => Pyruvate + 2 NADH + 2 Oxidizedferredoxin  (cytosol)
   Genes: BCPNCO_12970 and (BCPNCO_12975 or BCPNCO_13890) and (BCPNCO_12980 or BCPNCO_13895)
Subsystem: LDH-ETF-PWY

1. Exo-poly-alpha-galacturonosidase, EC 3.2.1.82
   H2O + 1-4-alpha-D-galacturonosyl => D-Galacturonate + Digalacturonate  (cytosol)
   Genes: BCPNCO_18835
Subsystem: pectin degradation I

1. Extracellular xylan degradation, EC 3.2.1.8
   49 H2O + Xylan-b-1-4-e0 => 50 Xylooligo-b-1-4-e0  (extracellular space)
   Genes: BCPNCO_04380 or BCPNCO_04385 or BCPNCO_17725
2. Extracellular xylooligosaccharide degradation, EC 3.2.1.37
   9 H2O + Xylooligo-b-1-4-e0 => 10 Xylose  (extracellular space)
   Genes: BCPNCO_17640
Subsystem: (1,4)-beta-D-xylan degradation

1. Extracellular xylan degradation, EC 3.2.1.8
   49 H2O + Xylan-b-1-4-e0 => 50 Xylooligo-b-1-4-e0  (extracellular space)
   Genes: BCPNCO_04380 or BCPNCO_04385 or BCPNCO_17725
Subsystem: cellulose and hemicellulose degradation (cellulolosome)

1. levansucrase, EC 2.4.1.10
   Sucrose + (Fruf)2(Glc)1 => D-Glucose + 6,6-kestotetraose  (cytosol)
   Genes: BCPNCO_09160
Subsystem: fructan biosynthesis